Cardiolipin Biosynthesis CL(8:0/22:0/23:0/23:0) (SMP0253236)

Organism: Homo sapiens
Category: Metabolite Pathway / Metabolic

Summary
Cardiolipin (CL) is an important component of the inner mitochondrial membrane where it constitutes about 20% of the total lipid composition. It is essential for the optimal function of numerous enzymes that are involved in mitochondrial energy metabolism (Wikipedia). Cardiolipin biosynthesis occurs mainly in the mitochondria, but there also exists an alternative synthesis route for CDP-diacylglycerol that takes place in the endoplasmic reticulum. This second route may supplement this pathway. All membrane-localized enzymes are coloured dark green in the image. First, dihydroxyacetone phosphate (or glycerone phosphate) from glycolysis is used by the cytosolic enzyme glycerol-3-phosphate dehydrogenase [NAD(+)] to synthesize sn-glycerol 3-phosphate. Second, the mitochondrial outer membrane enzyme glycerol-3-phosphate acyltransferase esterifies an acyl-group to the sn-1 position of sn-glycerol 3-phosphate to form 1-acyl-sn-glycerol 3-phosphate (lysophosphatidic acid or LPA). Third, the enzyme 1-acyl-sn-glycerol-3-phosphate acyltransferase converts LPA into phosphatidic acid (PA or 1,2-diacyl-sn-glycerol 3-phosphate) by esterifying an acyl-group to the sn-2 position of the glycerol backbone. PA is then transferred to the inner mitochondrial membrane to continue cardiolipin synthesis. Fourth, magnesium-dependent phosphatidate cytidylyltransferase catalyzes the conversion of PA into CDP-diacylglycerol. Fifth, CDP-diacylglycerol--glycerol-3-phosphate 3-phosphatidyltransferase synthesizes phosphatidylglycerophosphate (PGP). Sixth, phosphatidylglycerophosphatase and protein-tyrosine phosphatase dephosphorylates PGP to form phosphatidylglycerol (PG). Last, cardiolipin synthase catalyzes the synthesis of cardiolipin by transferring a phosphatidyl group from a second CDP-diacylglycerol to PG. It requires a divalent metal cation cofactor.

Reactions among these elements
1. Dihydroxyacetone phosphate + NADH => Glycerol 3-phosphate + NAD; catalysed by Glycerol-3-phosphate dehydrogenase [NAD(+)], cytoplasmic (GPD1)
2. Octanoyl-CoA + Glycerol 3-phosphate => Coenzyme A + LysoPA(8:0/0:0); catalysed by Glycerol-3-phosphate acyltransferase (GPAM)

Proteins
Glycerol-3-phosphate dehydrogenase [NAD(+)], cytoplasmic (GPD1, P21695); 1-Acyl-sn-glycerol-3-phosphate acyltransferase epsilon (AGPAT5, Q9NUQ2); Phosphatidate cytidylyltransferase 2 (CDS2, O95674); CDP-diacylglycerol--glycerol-3-phosphate 3-phosphatidyltransferase, mitochondrial (PGS1, Q32NB8); Phosphatidylglycerophosphatase and protein-tyrosine phosphatase 1 (PTPMT1, Q8WUK0); Cardiolipin synthase (CRLS1, Q9UJA2); Glycerol-3-phosphate acyltransferase

Genes in the diagram
GPAM

Metabolites
Coenzyme A; Cytidine monophosphate; Cytidine triphosphate; Dihydroxyacetone phosphate; Docosanoyl-CoA; Glycerol 3-phosphate; Hydrogen Ion; LysoPA(8:0/0:0); NAD; NADH; Octanoyl-CoA; PA(8:0/22:0); PG(16:0/16:0); Phosphate; Pyrophosphate; Water

References
PMID 16678169, PMID 21173190, PMID 22409430, PMID 16460752, PMID 24549054, PMID 7772607, PMID 14702039, PMID 17974005